A KEGG organism pathway
Organism: Microvirga terrae (Prokaryotes > Bacteria > Alphaproteobacteria > Microvirga)
Genes are placed on KEGG's reference pathway by orthology. The organism may not use every step.
Only part of this genome's gene assignments is listed here. (part 3 of 8)

Reaction sequence 37:
(3) D-Glucose 1-phosphate <=> UDP-glucose. UTP + D-Glucose 1-phosphate <=> Diphosphate + UDP-glucose (R00289, EC 2.7.7.9). Catalysed by UTP--glucose-1-phosphate uridylyltransferase: HPT29_018000, HPT29_022090.

Reaction sequence 38:
(1) Phosphatidylethanolamine <=> Phosphatidyl-N-methylethanolamine. S-Adenosyl-L-methionine + Phosphatidylethanolamine <=> S-Adenosyl-L-homocysteine + Phosphatidyl-N-methylethanolamine (R02056, EC 2.1.1.17). Catalysed by phosphatidylethanolamine/phosphatidyl-N-methylethanolamine N-methyltransferase: HPT29_005210, HPT29_005960.
(2) Phosphatidyl-N-methylethanolamine <=> Phosphatidyl-N-dimethylethanolamine. S-Adenosyl-L-methionine + Phosphatidyl-N-methylethanolamine <=> S-Adenosyl-L-homocysteine + Phosphatidyl-N-dimethylethanolamine (R03424, EC 2.1.1.71). Catalysed by phosphatidylethanolamine/phosphatidyl-N-methylethanolamine N-methyltransferase: HPT29_005210, HPT29_005960.
(3) Phosphatidyl-N-dimethylethanolamine <=> Phosphatidylcholine. S-Adenosyl-L-methionine + Phosphatidyl-N-dimethylethanolamine <=> S-Adenosyl-L-homocysteine + Phosphatidylcholine (R01320, EC 2.1.1.71). Catalysed by phosphatidylethanolamine/phosphatidyl-N-methylethanolamine N-methyltransferase: HPT29_005210, HPT29_005960.

Reaction sequence 39:
(1) Phosphatidate <=> CDP-diacylglycerol. CTP + Phosphatidate <=> Diphosphate + CDP-diacylglycerol (R01799, EC 2.7.7.41). Catalysed by phosphatidate cytidylyltransferase: HPT29_012805.
(2) CDP-diacylglycerol <=> Phosphatidylserine. CDP-diacylglycerol + L-Serine <=> CMP + Phosphatidylserine (R01800, EC 2.7.8.8). Catalysed by CDP-diacylglycerol---serine O-phosphatidyltransferase: HPT29_016770.
(3) Phosphatidylserine <=> Phosphatidylethanolamine. Phosphatidylserine <=> Phosphatidylethanolamine + CO2 (R02055, EC 4.1.1.65). Catalysed by phosphatidylserine decarboxylase: HPT29_016775.

Reaction sequence 40:
(1) Carbamoyl phosphate + L-Ornithine <=> L-Citrulline. Carbamoyl phosphate + L-Ornithine <=> Orthophosphate + L-Citrulline (R01398, EC 2.1.3.3). Catalysed by ornithine carbamoyltransferase: argF (HPT29_021490).
(2) L-Citrulline + L-Aspartate <=> N-(L-Arginino)succinate. ATP + L-Citrulline + L-Aspartate <=> AMP + Diphosphate + N-(L-Arginino)succinate (R01954, EC 6.3.4.5). Catalysed by argininosuccinate synthase: HPT29_024645.
(3) N-(L-Arginino)succinate <=> L-Arginine + Fumarate. N-(L-Arginino)succinate <=> Fumarate + L-Arginine (R01086, EC 4.3.2.1). Catalysed by argininosuccinate lyase: argH (HPT29_005485), argH (HPT29_010685), argH (HPT29_023315).

Reaction sequence 41:
(1) UDP-glucose <=> UDP-glucuronate. UDP-glucose + H2O + 2 NAD+ <=> UDP-glucuronate + 2 NADH + 2 H+ (R00286, EC 1.1.1.22). Catalysed by UDPglucose 6-dehydrogenase: HPT29_017580, HPT29_018030.
(2) UDP-glucuronate <=> UDP-D-xylose. UDP-glucuronate <=> UDP-D-xylose + CO2 (R01384, EC 4.1.1.35). Catalysed by UDP-glucuronate decarboxylase: HPT29_003615, HPT29_018330.
(3) UDP-D-xylose <=> UDP-L-arabinose. UDP-L-arabinose <=> UDP-D-xylose (R01473, EC 5.1.3.5). Catalysed by UDP-arabinose 4-epimerase: galE (HPT29_018325).

Reaction sequence 42:
(1) D-Fructose 6-phosphate <=> D-Mannose 6-phosphate. D-Mannose 6-phosphate <=> D-Fructose 6-phosphate (R00772, EC 5.3.1.8). Catalysed by mannose-1-phosphate guanylyltransferase / mannose-6-phosphate isomerase: HPT29_006165.
(2) D-Mannose 6-phosphate <=> D-Mannose 1-phosphate (R01818, EC 5.4.2.8). Catalysed by phosphomannomutase: HPT29_017890.
(3) D-Mannose 1-phosphate <=> GDP-mannose. GTP + D-Mannose 1-phosphate <=> Diphosphate + GDP-mannose (R00885, EC 2.7.7.13). Catalysed by mannose-1-phosphate guanylyltransferase: HPT29_013770; mannose-1-phosphate guanylyltransferase / mannose-6-phosphate isomerase: HPT29_006165.

Reaction sequence 43:
(1) L-Serine <=> O-Acetyl-L-serine. L-Serine + Acetyl-CoA <=> O-Acetyl-L-serine + CoA (R00586, EC 2.3.1.30). Catalysed by serine O-acetyltransferase: cysE (HPT29_008950).
(2) O-Acetyl-L-serine + Hydrogen sulfide <=> L-Cysteine. O-Acetyl-L-serine + Hydrogen sulfide <=> L-Cysteine + Acetate (R00897, EC 2.5.1.47). Catalysed by cysteine synthase: HPT29_001480, HPT29_009450, HPT29_019515, HPT29_024280, cysK (HPT29_024700).

Reaction sequence 44:
(1) L-Arginine <=> L-Ornithine. L-Arginine + H2O <=> L-Ornithine + Urea (R00551, EC 3.5.3.1). Catalysed by arginase: rocF (HPT29_023485).
(2) L-Ornithine <=> Putrescine. L-Ornithine <=> Putrescine + CO2 (R00670, EC 4.1.1.17). Catalysed by ornithine decarboxylase: HPT29_022250.

Reaction sequence 45:
(1) L-Glutamate <=> gamma-L-Glutamyl-L-cysteine. ATP + L-Glutamate + L-Cysteine <=> ADP + Orthophosphate + gamma-L-Glutamyl-L-cysteine (R00894, EC 6.3.2.2). Catalysed by glutamate---cysteine ligase: HPT29_019860; glutamate---cysteine ligase / carboxylate-amine ligase: HPT29_019865.
(2) gamma-L-Glutamyl-L-cysteine <=> Glutathione. ATP + gamma-L-Glutamyl-L-cysteine + Glycine <=> ADP + Orthophosphate + Glutathione (R00497, EC 6.3.2.3). Catalysed by glutathione synthase: gshB (HPT29_005105).

Reaction sequence 46 (genes listed for only part of it):
(1) Nitrate <=> Nitrite. Reaction R00791 or R00794 or R00796 or R00798.
(2) Nitrite <=> Ammonia. Ammonia + 3 NAD+ + 2 H2O <=> Nitrite + 3 NADH + 3 H+ (R00787, EC 1.7.1.4). Catalysed by nitrite reductase [NAD(P)H] small subunit: nirD (HPT29_011760); nitrite reductase [NAD(P)H] large subunit: nirB (HPT29_011755). Alternatively: Ammonia + 3 NADP+ + 2 H2O <=> Nitrite + 3 NADPH + 3 H+ (R00789, EC 1.7.1.4). Catalysed by nitrite reductase [NAD(P)H] small subunit: nirD; nitrite reductase [NAD(P)H] large subunit: nirB.

Reaction sequence 47:
(1) Acetyl-CoA <=> Acetyl phosphate. Acetyl-CoA + Orthophosphate <=> CoA + Acetyl phosphate (R00230, EC 2.3.1.8). Catalysed by phosphate acetyltransferase: HPT29_014940, HPT29_026870.
(2) Acetyl phosphate <=> Acetate. ATP + Acetate <=> ADP + Acetyl phosphate (R00315, EC 2.7.2.1). Catalysed by acetate kinase: HPT29_014935, HPT29_026865.

Reaction sequence 48:
(1) (S)-Malate <=> Pyruvate + CO2. (S)-Malate + NADP+ <=> Pyruvate + CO2 + NADPH + H+ (R00216, EC 1.1.1.40). Catalysed by malate dehydrogenase (oxaloacetate-decarboxylating)(NADP+): HPT29_005365, HPT29_015255, HPT29_027280.
(2) Pyruvate <=> Phosphoenolpyruvate. ATP + Pyruvate + Orthophosphate <=> AMP + Phosphoenolpyruvate + Diphosphate (R00206, EC 2.7.9.1). Catalysed by pyruvate, orthophosphate dikinase: ppdK (HPT29_019075).

Reaction sequence 49:
(1) L-Proline <=> (S)-1-Pyrroline-5-carboxylate. L-Proline + Quinone <=> (S)-1-Pyrroline-5-carboxylate + Hydroquinone (R01253, EC 1.5.5.2). Catalysed by RHH-type transcriptional regulator, proline utilization regulon repressor / proline dehydrogenase / delta 1-pyrroline-5-carboxylate dehydrogenase: putA (HPT29_002430).
(2) (S)-1-Pyrroline-5-carboxylate <=> L-Glutamate 5-semialdehyde. L-Glutamate 5-semialdehyde <=> (S)-1-Pyrroline-5-carboxylate + H2O (R03314). Non-enzymatic.
(3) L-Glutamate 5-semialdehyde <=> L-Glutamate. L-Glutamate 5-semialdehyde + NADP+ + H2O <=> L-Glutamate + NADPH + H+ (R13148, EC 1.2.1.88). Catalysed by RHH-type transcriptional regulator, proline utilization regulon repressor / proline dehydrogenase / delta 1-pyrroline-5-carboxylate dehydrogenase: putA.

Reaction sequence 50:
(1) UDP-glucose <=> UDP-alpha-D-galactose (R00291, EC 5.1.3.2). Catalysed by UDP-glucose 4-epimerase: galE (HPT29_004425), galE (HPT29_016540).
(2) UDP-alpha-D-galactose <=> UDP-alpha-D-galactofuranose (R00505, EC 5.4.99.9). Catalysed by UDP-galactopyranose mutase: glf (HPT29_002725).

Reaction sequence 51 (genes listed for only part of it):
(1) Palmitoyl-CoA <=> trans-Hexadec-2-enoyl-CoA. Palmitoyl-CoA + FAD <=> trans-Hexadec-2-enoyl-CoA + FADH2 (R01279, EC 1.3.8.7). Catalysed by acyl-CoA dehydrogenase: HPT29_008320.
(2) trans-Hexadec-2-enoyl-CoA <=> (S)-3-Hydroxyhexadecanoyl-CoA. (S)-3-Hydroxyhexadecanoyl-CoA <=> trans-Hexadec-2-enoyl-CoA + H2O (R04738, EC 4.2.1.17). Catalysed by enoyl-CoA hydratase: HPT29_024735; 3-hydroxyacyl-CoA dehydrogenase / enoyl-CoA hydratase / 3-hydroxybutyryl-CoA epimerase: HPT29_020990.
(3) (S)-3-Hydroxyhexadecanoyl-CoA <=> 3-Oxopalmitoyl-CoA. (S)-3-Hydroxyhexadecanoyl-CoA + NAD+ <=> 3-Oxopalmitoyl-CoA + NADH + H+ (R04737, EC 1.1.1.35). Catalysed by 3-hydroxyacyl-CoA dehydrogenase / enoyl-CoA hydratase / 3-hydroxybutyryl-CoA epimerase: HPT29_020990; 3-hydroxyacyl-CoA dehydrogenase: HPT29_003995.
(4) 3-Oxopalmitoyl-CoA <=> Tetradecanoyl-CoA + Acetyl-CoA. Reaction R03991.
(5) Tetradecanoyl-CoA <=> trans-Tetradec-2-enoyl-CoA. Tetradecanoyl-CoA + FAD <=> trans-Tetradec-2-enoyl-CoA + FADH2 (R03990, EC 1.3.8.7). Catalysed by acyl-CoA dehydrogenase: HPT29_008320.
(6) trans-Tetradec-2-enoyl-CoA <=> (S)-3-Hydroxytetradecanoyl-CoA. (S)-3-Hydroxytetradecanoyl-CoA <=> trans-Tetradec-2-enoyl-CoA + H2O (R04740, EC 4.2.1.17). Catalysed by enoyl-CoA hydratase: HPT29_024735; 3-hydroxyacyl-CoA dehydrogenase / enoyl-CoA hydratase / 3-hydroxybutyryl-CoA epimerase: HPT29_020990.
(7) (S)-3-Hydroxytetradecanoyl-CoA <=> 3-Oxotetradecanoyl-CoA. (S)-3-Hydroxytetradecanoyl-CoA + NAD+ <=> 3-Oxotetradecanoyl-CoA + NADH (R04739, EC 1.1.1.35). Catalysed by 3-hydroxyacyl-CoA dehydrogenase / enoyl-CoA hydratase / 3-hydroxybutyryl-CoA epimerase: HPT29_020990; 3-hydroxyacyl-CoA dehydrogenase: HPT29_003995.
(8) 3-Oxotetradecanoyl-CoA <=> Lauroyl-CoA + Acetyl-CoA. Reaction R03858.
(9) Lauroyl-CoA <=> 2-trans-Dodecenoyl-CoA. Lauroyl-CoA + FAD <=> 2-trans-Dodecenoyl-CoA + FADH2 (R03857, EC 1.3.8.7). Catalysed by acyl-CoA dehydrogenase: HPT29_008320.
(10) 2-trans-Dodecenoyl-CoA <=> (S)-3-Hydroxydodecanoyl-CoA. (S)-3-Hydroxydodecanoyl-CoA <=> 2-trans-Dodecenoyl-CoA + H2O (R04170, EC 4.2.1.17). Catalysed by enoyl-CoA hydratase: HPT29_024735; 3-hydroxyacyl-CoA dehydrogenase / enoyl-CoA hydratase / 3-hydroxybutyryl-CoA epimerase: HPT29_020990.
(11) (S)-3-Hydroxydodecanoyl-CoA <=> 3-Oxododecanoyl-CoA. (S)-3-Hydroxydodecanoyl-CoA + NAD+ <=> 3-Oxododecanoyl-CoA + NADH + H+ (R04741, EC 1.1.1.35). Catalysed by 3-hydroxyacyl-CoA dehydrogenase / enoyl-CoA hydratase / 3-hydroxybutyryl-CoA epimerase: HPT29_020990; 3-hydroxyacyl-CoA dehydrogenase: HPT29_003995.
(12) 3-Oxododecanoyl-CoA <=> Decanoyl-CoA + Acetyl-CoA. Reaction R04742.
(13) Decanoyl-CoA <=> trans-Dec-2-enoyl-CoA. Decanoyl-CoA + FAD <=> trans-Dec-2-enoyl-CoA + FADH2 (R04754, EC 1.3.8.7). Catalysed by acyl-CoA dehydrogenase: HPT29_008320.
(14) trans-Dec-2-enoyl-CoA <=> (S)-Hydroxydecanoyl-CoA. (S)-Hydroxydecanoyl-CoA <=> trans-Dec-2-enoyl-CoA + H2O (R04744, EC 4.2.1.17). Catalysed by enoyl-CoA hydratase: HPT29_024735; 3-hydroxyacyl-CoA dehydrogenase / enoyl-CoA hydratase / 3-hydroxybutyryl-CoA epimerase: HPT29_020990.
(15) (S)-Hydroxydecanoyl-CoA <=> 3-Oxodecanoyl-CoA. (S)-Hydroxydecanoyl-CoA + NAD+ <=> 3-Oxodecanoyl-CoA + NADH + H+ (R04743, EC 1.1.1.35). Catalysed by 3-hydroxyacyl-CoA dehydrogenase: HPT29_003995.
(16) 3-Oxodecanoyl-CoA <=> Octanoyl-CoA + Acetyl-CoA. Reaction R03778.
(17) Octanoyl-CoA <=> trans-Oct-2-enoyl-CoA. Octanoyl-CoA + FAD <=> trans-Oct-2-enoyl-CoA + FADH2 (R03777, EC 1.3.8.7). Catalysed by acyl-CoA dehydrogenase: HPT29_008320.
(18) trans-Oct-2-enoyl-CoA <=> (S)-3-Hydroxyoctanoyl-CoA. (S)-3-Hydroxyoctanoyl-CoA <=> trans-Oct-2-enoyl-CoA + H2O (R04746, EC 4.2.1.17). Catalysed by enoyl-CoA hydratase: HPT29_024735; 3-hydroxyacyl-CoA dehydrogenase / enoyl-CoA hydratase / 3-hydroxybutyryl-CoA epimerase: HPT29_020990.
(19) (S)-3-Hydroxyoctanoyl-CoA <=> 3-Oxooctanoyl-CoA. (S)-3-Hydroxyoctanoyl-CoA + NAD+ <=> 3-Oxooctanoyl-CoA + NADH + H+ (R04745, EC 1.1.1.35). Catalysed by 3-hydroxyacyl-CoA dehydrogenase / enoyl-CoA hydratase / 3-hydroxybutyryl-CoA epimerase: HPT29_020990; 3-hydroxyacyl-CoA dehydrogenase: HPT29_003995.
(20) 3-Oxooctanoyl-CoA <=> Hexanoyl-CoA + Acetyl-CoA. Reaction R04747.
(21) Hexanoyl-CoA <=> trans-Hex-2-enoyl-CoA. Hexanoyl-CoA + FAD <=> trans-Hex-2-enoyl-CoA + FADH2 (R04751, EC 1.3.8.7). Catalysed by acyl-CoA dehydrogenase: HPT29_008320.
(22) trans-Hex-2-enoyl-CoA <=> (S)-Hydroxyhexanoyl-CoA. (S)-Hydroxyhexanoyl-CoA <=> trans-Hex-2-enoyl-CoA + H2O (R04749, EC 4.2.1.17). Catalysed by enoyl-CoA hydratase: HPT29_024735; 3-hydroxyacyl-CoA dehydrogenase / enoyl-CoA hydratase / 3-hydroxybutyryl-CoA epimerase: HPT29_020990.
(23) (S)-Hydroxyhexanoyl-CoA <=> 3-Oxohexanoyl-CoA. (S)-Hydroxyhexanoyl-CoA + NAD+ <=> 3-Oxohexanoyl-CoA + NADH + H+ (R04748, EC 1.1.1.35). Catalysed by 3-hydroxyacyl-CoA dehydrogenase / enoyl-CoA hydratase / 3-hydroxybutyryl-CoA epimerase: HPT29_020990; 3-hydroxyacyl-CoA dehydrogenase: HPT29_003995.
(24) 3-Oxohexanoyl-CoA <=> Butanoyl-CoA + Acetyl-CoA. Acetyl-CoA + Butanoyl-CoA <=> CoA + 3-Oxohexanoyl-CoA (R01177, EC 2.3.1.9). Catalysed by acetyl-CoA C-acetyltransferase: HPT29_002495, HPT29_003175, HPT29_020995.
(25) Butanoyl-CoA <=> Crotonoyl-CoA. Butanoyl-CoA + FAD <=> FADH2 + Crotonoyl-CoA (R01175, EC 1.3.8.7). Catalysed by acyl-CoA dehydrogenase: HPT29_008320.
(26) Crotonoyl-CoA <=> (S)-3-Hydroxybutanoyl-CoA. (S)-3-Hydroxybutanoyl-CoA <=> Crotonoyl-CoA + H2O (R03026, EC 4.2.1.17). Catalysed by enoyl-CoA hydratase: HPT29_024735; 3-hydroxyacyl-CoA dehydrogenase / enoyl-CoA hydratase / 3-hydroxybutyryl-CoA epimerase: HPT29_020990.
(27) (S)-3-Hydroxybutanoyl-CoA <=> Acetoacetyl-CoA. (S)-3-Hydroxybutanoyl-CoA + NAD+ <=> Acetoacetyl-CoA + NADH + H+ (R01975, EC 1.1.1.35). Catalysed by 3-hydroxyacyl-CoA dehydrogenase / enoyl-CoA hydratase / 3-hydroxybutyryl-CoA epimerase: HPT29_020990; 3-hydroxyacyl-CoA dehydrogenase: HPT29_003995.
(28) Acetoacetyl-CoA <=> Acetyl-CoA. 2 Acetyl-CoA <=> CoA + Acetoacetyl-CoA (R00238, EC 2.3.1.9). Catalysed by acetyl-CoA C-acetyltransferase: HPT29_002495, HPT29_003175, HPT29_020995.

Reaction sequence 52 (genes listed for only part of it):
(1) CO2 + D-Ribulose 1,5-bisphosphate <=> 3-Phospho-D-glycerate. Reaction R00024.
(2) 3-Phospho-D-glycerate <=> 3-Phospho-D-glyceroyl phosphate. Reaction R01512 (HPT29_021795), as in step 4 of reaction sequence 8.
(3) 3-Phospho-D-glyceroyl phosphate <=> D-Glyceraldehyde 3-phosphate. Reaction R01061 (gap), as in step 5 of reaction sequence 8.
(4) D-Glyceraldehyde 3-phosphate <=> Glycerone phosphate. Reaction R01015 (tpiA), as in step 6 of reaction sequence 8.
(5) D-Glyceraldehyde 3-phosphate + Glycerone phosphate <=> D-Fructose 1,6-bisphosphate. Reaction R01068 (fba), as in step 7 of reaction sequence 8.
(6) D-Fructose 1,6-bisphosphate <=> D-Fructose 6-phosphate. Reaction R00762 (glpX), as in step 8 of reaction sequence 8.
(7) D-Fructose 6-phosphate + D-Glyceraldehyde 3-phosphate <=> D-Erythrose 4-phosphate + D-Xylulose 5-phosphate. Reaction R01067 (HPT29_011380, HPT29_011385, tkt), as in step 1 of reaction sequence 21.
(8) D-Erythrose 4-phosphate + Glycerone phosphate <=> Sedoheptulose 1,7-bisphosphate. Sedoheptulose 1,7-bisphosphate <=> Glycerone phosphate + D-Erythrose 4-phosphate (R01829, EC 4.1.2.13). Catalysed by fructose-bisphosphate aldolase, class II: fba.
(9) From the product of step 7: D-Erythrose 4-phosphate + D-Fructose 6-phosphate <=> Sedoheptulose 7-phosphate + D-Glyceraldehyde 3-phosphate. Reaction R08575 (tal), as in step 2 of reaction sequence 21.
(10) From the product of step 8: Sedoheptulose 1,7-bisphosphate <=> Sedoheptulose 7-phosphate. Sedoheptulose 1,7-bisphosphate + H2O <=> Sedoheptulose 7-phosphate + Orthophosphate (R01845, EC 3.1.3.11, 3.1.3.37). Catalysed by fructose-1,6-bisphosphatase II / sedoheptulose-1,7-bisphosphatase: glpX.
(11) Sedoheptulose 7-phosphate + D-Glyceraldehyde 3-phosphate <=> D-Ribose 5-phosphate + D-Xylulose 5-phosphate. Reaction R01641 (HPT29_011380, HPT29_011385, tkt), as in step 3 of reaction sequence 21.
(12) D-Ribose 5-phosphate <=> D-Ribulose 5-phosphate. Reaction R01056 (rpiA, rpiB), as in step 5 of reaction sequence 21.
(13) From the product of step 11: D-Xylulose 5-phosphate <=> D-Ribulose 5-phosphate. Reaction R01529 (rpe), as in step 4 of reaction sequence 21.
(14) D-Ribulose 5-phosphate <=> D-Ribulose 1,5-bisphosphate. Reaction R01523.

Reaction sequence 53 (genes listed for only part of it):
(1) Uroporphyrinogen III <=> Precorrin 2. 2 S-Adenosyl-L-methionine + Uroporphyrinogen III <=> 2 S-Adenosyl-L-homocysteine + Precorrin 2 (R03194, EC 2.1.1.107). Catalysed by uroporphyrin-III C-methyltransferase / precorrin-2 dehydrogenase / sirohydrochlorin ferrochelatase: cysG (HPT29_004635), cysG (HPT29_011770); uroporphyrin-III C-methyltransferase: cobA (HPT29_015780).
(2) Precorrin 2 <=> Sirohydrochlorin. Precorrin 2 + NAD+ <=> Sirohydrochlorin + NADH + H+ (R03947, EC 1.3.1.76). Catalysed by uroporphyrin-III C-methyltransferase / precorrin-2 dehydrogenase / sirohydrochlorin ferrochelatase: cysG.
(3) Sirohydrochlorin <=> Cobalt-sirohydrochlorin. Reaction R05807.
(4) Cobalt-sirohydrochlorin <=> Cobalt-factor III. Cobalt-sirohydrochlorin + S-Adenosyl-L-methionine <=> Cobalt-factor III + S-Adenosyl-L-homocysteine (R05808, EC 2.1.1.151). Catalysed by precorrin-2/cobalt-factor-2 C20-methyltransferase: HPT29_015745.
(5) Cobalt-factor III <=> Cobalt-precorrin 4. S-Adenosyl-L-methionine + Cobalt-factor III + Reduced acceptor <=> S-Adenosyl-L-homocysteine + Cobalt-precorrin 4 + Acceptor (R11580, EC 2.1.1.272). Catalysed by precorrin-3B C17-methyltransferase / cobalt-factor III methyltransferase: cobJ (HPT29_015750).
(6) Cobalt-precorrin 4 <=> Cobalt-precorrin 5A. Cobalt-precorrin 4 + S-Adenosyl-L-methionine <=> Cobalt-precorrin 5A + S-Adenosyl-L-homocysteine (R05810, EC 2.1.1.271). Catalysed by precorrin-4/cobalt-precorrin-4 C11-methyltransferase: cobM (HPT29_015770).
(7) Cobalt-precorrin 5A <=> Cobalt-precorrin 5B. Cobalt-precorrin 5A + H2O <=> Cobalt-precorrin 5B + Acetaldehyde (R07772, EC 3.7.1.12). Catalysed by cobalt-precorrin 5A hydrolase: HPT29_015765.
(8) Cobalt-precorrin 5B <=> Cobalt-precorrin 6. Cobalt-precorrin 5B + S-Adenosyl-L-methionine <=> Cobalt-precorrin 6 + S-Adenosyl-L-homocysteine (R07773, EC 2.1.1.195). Catalysed by cobalt-precorrin-5B (C1)-methyltransferase: HPT29_015775.
(9) Cobalt-precorrin 6 <=> Cobalt-dihydro-precorrin 6. Cobalt-precorrin 6 + NADH + H+ <=> Cobalt-dihydro-precorrin 6 + NAD+ (R05812, EC 1.3.1.106). Catalysed by precorrin-6A/cobalt-precorrin-6A reductase: HPT29_015755.
(10) Cobalt-dihydro-precorrin 6 <=> Cobalt-precorrin 7. Cobalt-dihydro-precorrin 6 + S-Adenosyl-L-methionine <=> Cobalt-precorrin 7 + S-Adenosyl-L-homocysteine + CO2 (R07774, EC 2.1.1.196). Catalysed by precorrin-6B C5,15-methyltransferase / cobalt-precorrin-6B C5,C15-methyltransferase: cbiE (HPT29_015760).
(11) Cobalt-precorrin 7 <=> Cobalt-precorrin 8. Cobalt-precorrin 7 + S-Adenosyl-L-methionine <=> Cobalt-precorrin 8 + S-Adenosyl-L-homocysteine (R07775, EC 2.1.1.289). Catalysed by precorrin-6B C5,15-methyltransferase / cobalt-precorrin-6B C5,C15-methyltransferase: cbiE.
(12) Cobalt-precorrin 8 <=> Cobyrinate (R05814, EC 5.4.99.60). Catalysed by precorrin-8X/cobalt-precorrin-8 methylmutase: HPT29_015740.
(13) Cobyrinate <=> Cob(II)yrinate a,c diamide. Cobyrinate + 2 L-Glutamine + 2 ATP + 2 H2O <=> Cob(II)yrinate a,c diamide + 2 L-Glutamate + 2 ADP + 2 Orthophosphate (R05815, EC 6.3.5.11). Catalysed by cobyrinic acid a,c-diamide synthase: HPT29_015785.

Reaction sequence 54 (genes listed for only part of it):
(1) beta-D-Glucose 6-phosphate <=> D-Glucono-1,5-lactone 6-phosphate. beta-D-Glucose 6-phosphate + NADP+ <=> D-Glucono-1,5-lactone 6-phosphate + NADPH + H+ (R02736, EC 1.1.1.363, 1.1.1.49). Catalysed by glucose-6-phosphate 1-dehydrogenase: zwf (HPT29_023260). Alternatively: beta-D-Glucose 6-phosphate + NAD+ <=> D-Glucono-1,5-lactone 6-phosphate + NADH + H+ (R10907, EC 1.1.1.363). Catalysed by glucose-6-phosphate 1-dehydrogenase: zwf.
(2) D-Glucono-1,5-lactone 6-phosphate <=> 6-Phospho-D-gluconate. Reaction R02035.
(3) 6-Phospho-D-gluconate <=> D-Ribulose 5-phosphate. 6-Phospho-D-gluconate + NADP+ <=> D-Ribulose 5-phosphate + CO2 + NADPH + H+ (R01528, EC 1.1.1.44). Catalysed by 6-phosphogluconate dehydrogenase: gnd (HPT29_023265). Alternatively: 6-Phospho-D-gluconate + NAD+ <=> D-Ribulose 5-phosphate + CO2 + NADH + H+ (R10221, EC 1.1.1.343). Catalysed by 6-phosphogluconate dehydrogenase: gnd.
(4) D-Ribulose 5-phosphate <=> D-Xylulose 5-phosphate. Reaction R01529 (rpe), as in step 4 of reaction sequence 21.
(5) From the product of step 3: D-Ribulose 5-phosphate <=> D-Ribose 5-phosphate. Reaction R01056 (rpiA, rpiB), as in step 5 of reaction sequence 21.
(6) D-Ribose 5-phosphate + D-Xylulose 5-phosphate <=> Sedoheptulose 7-phosphate + D-Glyceraldehyde 3-phosphate. Reaction R01641 (HPT29_011380, HPT29_011385, tkt), as in step 3 of reaction sequence 21.
(7) Sedoheptulose 7-phosphate + D-Glyceraldehyde 3-phosphate <=> D-Erythrose 4-phosphate + D-Fructose 6-phosphate. Reaction R08575 (tal), as in step 2 of reaction sequence 21.
(8) D-Erythrose 4-phosphate + D-Xylulose 5-phosphate <=> D-Fructose 6-phosphate + D-Glyceraldehyde 3-phosphate. Reaction R01067 (HPT29_011380, HPT29_011385, tkt), as in step 1 of reaction sequence 21.
(9) D-Fructose 6-phosphate <=> alpha-D-Glucose 6-phosphate. alpha-D-Glucose 6-phosphate <=> D-Fructose 6-phosphate (R13199, EC 5.3.1.9). Catalysed by glucose-6-phosphate isomerase: HPT29_019970.
(10) alpha-D-Glucose 6-phosphate <=> beta-D-Glucose 6-phosphate (R02739, EC 5.3.1.9). Catalysed by glucose-6-phosphate isomerase: HPT29_019970.

Reaction sequence 55 (genes listed for only part of it):
(1) Uroporphyrinogen III <=> Precorrin 2. Reaction R03194 (cysG, cobA), as in step 1 of reaction sequence 53.
(2) Precorrin 2 <=> Precorrin 3A. S-Adenosyl-L-methionine + Precorrin 2 <=> S-Adenosyl-L-homocysteine + Precorrin 3A + H+ (R03948, EC 2.1.1.130). Catalysed by precorrin-2/cobalt-factor-2 C20-methyltransferase: HPT29_015745.
(3) Precorrin 3A <=> Precorrin 3B. Precorrin 3A + Oxygen + NADH + H+ <=> Precorrin 3B + NAD+ + H2O (R05217, EC 1.14.13.83). Catalysed by precorrin-3B synthase: cobG (HPT29_015735).
(4) Precorrin 3B <=> Precorrin 4. S-Adenosyl-L-methionine + Precorrin 3B <=> S-Adenosyl-L-homocysteine + Precorrin 4 (R05180, EC 2.1.1.131). Catalysed by precorrin-3B C17-methyltransferase / cobalt-factor III methyltransferase: cobJ.
(5) Precorrin 4 <=> Precorrin 5. S-Adenosyl-L-methionine + Precorrin 4 <=> S-Adenosyl-L-homocysteine + Precorrin 5 (R05181, EC 2.1.1.133). Catalysed by precorrin-4/cobalt-precorrin-4 C11-methyltransferase: cobM.
(6) Precorrin 5 <=> Precorrin 6X. Reaction R05219.
(7) Precorrin 6X <=> Precorrin 6Y. Precorrin 6Y + NADP+ <=> Precorrin 6X + NADPH + H+ (R05150, EC 1.3.1.54). Catalysed by precorrin-6A/cobalt-precorrin-6A reductase: HPT29_015755.
(8) Precorrin 6Y <=> Precorrin 8X. 2 S-Adenosyl-L-methionine + Precorrin 6Y <=> 2 S-Adenosyl-L-homocysteine + Precorrin 8X + CO2 (R05149, EC 2.1.1.132). Catalysed by precorrin-6B C5,15-methyltransferase / cobalt-precorrin-6B C5,C15-methyltransferase: cbiE.
(9) Precorrin 8X <=> Hydrogenobyrinate (R05177, EC 5.4.99.61). Catalysed by precorrin-8X/cobalt-precorrin-8 methylmutase: HPT29_015740.
(10) Hydrogenobyrinate <=> Hydrogenobyrinate a,c diamide. Hydrogenobyrinate + 2 L-Glutamine + 2 ATP + 2 H2O <=> Hydrogenobyrinate a,c diamide + 2 Orthophosphate + 2 L-Glutamate + 2 ADP (R05224, EC 6.3.5.9). Catalysed by cobyrinic acid a,c-diamide synthase: HPT29_015785.
(11) Hydrogenobyrinate a,c diamide <=> Cob(II)yrinate a,c diamide. Hydrogenobyrinate a,c diamide + Cobalt ion + ATP + H2O <=> Cob(II)yrinate a,c diamide + Orthophosphate + ADP + H+ (R05227, EC 6.6.1.2). Catalysed by cobaltochelatase CobN: cobN (HPT29_015730); cobaltochelatase CobS: cobS (HPT29_002510); cobaltochelatase CobT: cobT (HPT29_002515).

Reaction sequence 56 (genes listed for only part of it):
(1) UDP-N-acetyl-alpha-D-glucosamine <=> UDP-3-O-(3-hydroxytetradecanoyl)-N-acetylglucosamine. (3R)-3-Hydroxytetradecanoyl-[acyl-carrier protein] + UDP-N-acetyl-alpha-D-glucosamine <=> Acyl-carrier protein + UDP-3-O-(3-hydroxytetradecanoyl)-N-acetylglucosamine (R04567, EC 2.3.1.129). Catalysed by UDP-N-acetylglucosamine acyltransferase: lpxA (HPT29_012835).
(2) UDP-3-O-(3-hydroxytetradecanoyl)-N-acetylglucosamine <=> UDP-3-O-(3-hydroxytetradecanoyl)-D-glucosamine. UDP-3-O-(3-hydroxytetradecanoyl)-N-acetylglucosamine + H2O <=> UDP-3-O-(3-hydroxytetradecanoyl)-D-glucosamine + Acetate (R04587, EC 3.5.1.108). Catalysed by UDP-3-O-[3-hydroxymyristoyl] N-acetylglucosamine deacetylase: lpxC (HPT29_007455).
(3) UDP-3-O-(3-hydroxytetradecanoyl)-D-glucosamine <=> UDP-2,3-bis(3-hydroxytetradecanoyl)glucosamine. UDP-3-O-(3-hydroxytetradecanoyl)-D-glucosamine + (3R)-3-Hydroxytetradecanoyl-[acyl-carrier protein] <=> UDP-2,3-bis(3-hydroxytetradecanoyl)glucosamine + Acyl-carrier protein (R04550, EC 2.3.1.191). Catalysed by UDP-3-O-[3-hydroxymyristoyl] glucosamine N-acyltransferase: lpxD (HPT29_012825).
(4) UDP-2,3-bis(3-hydroxytetradecanoyl)glucosamine <=> Lipid X. UDP-2,3-bis(3-hydroxytetradecanoyl)glucosamine + H2O <=> UMP + Lipid X (R04549, EC 3.6.1.54). Catalysed by UDP-2,3-diacylglucosamine hydrolase: lpxI (HPT29_012840).
(5) UDP-2,3-bis(3-hydroxytetradecanoyl)glucosamine + Lipid X <=> Lipid A disaccharide. UDP-2,3-bis(3-hydroxytetradecanoyl)glucosamine + Lipid X <=> UDP + Lipid A disaccharide (R04606, EC 2.4.1.182). Catalysed by lipid-A-disaccharide synthase: lpxB (HPT29_012845).
(6) Lipid A disaccharide <=> 2,3,2'3'-Tetrakis(3-hydroxytetradecanoyl)-D-glucosaminyl-1,6-beta-D-glucosamine 1,4'-bisphosphate. ATP + Lipid A disaccharide <=> ADP + 2,3,2'3'-Tetrakis(3-hydroxytetradecanoyl)-D-glucosaminyl-1,6-beta-D-glucosamine 1,4'-bisphosphate (R04657, EC 2.7.1.130). Catalysed by tetraacyldisaccharide 4'-kinase: lpxK (HPT29_019905).
(7) 2,3,2'3'-Tetrakis(3-hydroxytetradecanoyl)-D-glucosaminyl-1,6-beta-D-glucosamine 1,4'-bisphosphate <=> 3-Deoxy-D-manno-octulosonyl-lipid IV(A). 2,3,2'3'-Tetrakis(3-hydroxytetradecanoyl)-D-glucosaminyl-1,6-beta-D-glucosamine 1,4'-bisphosphate + CMP-3-deoxy-D-manno-octulosonate <=> 3-Deoxy-D-manno-octulosonyl-lipid IV(A) + CMP (R04658, EC 2.4.99.12). Catalysed by 3-deoxy-D-manno-octulosonic-acid transferase: HPT29_019900.
(8) 3-Deoxy-D-manno-octulosonyl-lipid IV(A) <=> KDO2-lipid IVA. 3-Deoxy-D-manno-octulosonyl-lipid IV(A) + CMP-3-deoxy-D-manno-octulosonate <=> KDO2-lipid IVA + CMP (R05074, EC 2.4.99.13). Catalysed by 3-deoxy-D-manno-octulosonic-acid transferase: HPT29_019900.
(9) KDO2-lipid IVA <=> Lauroyl-KDO2-lipid IV(A). Dodecanoyl-[acyl-carrier protein] + KDO2-lipid IVA <=> Lauroyl-KDO2-lipid IV(A) + Acyl-carrier protein (R05146, EC 2.3.1.241). Catalysed by Kdo2-lipid IVA lauroyltransferase/acyltransferase: HPT29_001685.
(10) Lauroyl-KDO2-lipid IV(A) <=> KDO2-lipid A. Reaction R05075.

Reaction sequence 57 (genes listed for only part of it):
(1) L-Glutamate <=> L-Glutamyl-tRNA(Glu). tRNA(Glu) + L-Glutamate + ATP <=> L-Glutamyl-tRNA(Glu) + Diphosphate + AMP (R05578, EC 6.1.1.17). Catalysed by glutamyl-tRNA synthetase: gltX (HPT29_012855), gltX (HPT29_016860).
(2) L-Glutamyl-tRNA(Glu) <=> (S)-4-Amino-5-oxopentanoate. Reaction R04109.
(3) (S)-4-Amino-5-oxopentanoate <=> 5-Aminolevulinate. Reaction R02272.
(4) 5-Aminolevulinate <=> Porphobilinogen. 2 5-Aminolevulinate <=> Porphobilinogen + 2 H2O (R00036, EC 4.2.1.24). Catalysed by porphobilinogen synthase: hemB (HPT29_012550).
(5) Porphobilinogen <=> Hydroxymethylbilane. 4 Porphobilinogen + H2O <=> Hydroxymethylbilane + 4 Ammonia (R00084, EC 2.5.1.61). Catalysed by hydroxymethylbilane synthase: hemC (HPT29_001955).
(6) Hydroxymethylbilane <=> Uroporphyrinogen III. Hydroxymethylbilane <=> Uroporphyrinogen III + H2O (R03165, EC 4.2.1.75). Catalysed by uroporphyrinogen-III synthase: HPT29_001960, HPT29_011775.
(7) Uroporphyrinogen III <=> Coproporphyrinogen III. Uroporphyrinogen III <=> Coproporphyrinogen III + 4 CO2 (R03197, EC 4.1.1.37). Catalysed by uroporphyrinogen decarboxylase: hemE (HPT29_001120).
(8) Coproporphyrinogen III <=> Protoporphyrinogen IX. Coproporphyrinogen III + Oxygen <=> Protoporphyrinogen IX + 2 CO2 + 2 H2O (R03220, EC 1.3.3.3). Catalysed by coproporphyrinogen III oxidase: hemF (HPT29_006420). Alternatively: Coproporphyrinogen III + 2 S-Adenosyl-L-methionine <=> Protoporphyrinogen IX + 2 CO2 + 2 L-Methionine + 2 5'-Deoxyadenosine (R06895, EC 1.3.98.3). Catalysed by oxygen-independent coproporphyrinogen III oxidase: hemN (HPT29_013380).
(9) Protoporphyrinogen IX <=> Protoporphyrin. Protoporphyrinogen IX + 3 Acceptor <=> Protoporphyrin + 3 Reduced acceptor (R12605, EC 1.3.99.-). Catalysed by protoporphyrinogen IX oxidase: hemJ (HPT29_001125).
(10) Protoporphyrin <=> Heme. Protoporphyrin + Fe2+ <=> Heme + 2 H+ (R00310, EC 4.98.1.1). Catalysed by protoporphyrin/coproporphyrin ferrochelatase: hemH (HPT29_022110).

Reaction sequence 58:
(1) Cob(II)yrinate a,c diamide <=> Adenosyl cobyrinate a,c diamide. 2 ATP + 2 Cob(II)yrinate a,c diamide + [Reduced NADPH---hemoprotein reductase] <=> 2 Triphosphate + 2 Adenosyl cobyrinate a,c diamide + [Oxidized NADPH---hemoprotein reductase] (R12184, EC 2.5.1.17). Catalysed by cob(I)alamin adenosyltransferase: HPT29_022460; cob(I)alamin adenosyltransferase: cobO (HPT29_015710).
(2) Adenosyl cobyrinate a,c diamide <=> Adenosyl cobyrinate hexaamide. Adenosyl cobyrinate a,c diamide + 4 L-Glutamine + 4 ATP + 4 H2O <=> Adenosyl cobyrinate hexaamide + 4 L-Glutamate + 4 Orthophosphate + 4 ADP (R05225, EC 6.3.5.10). Catalysed by adenosylcobyric acid synthase: HPT29_015705.
(3) Adenosyl cobyrinate hexaamide <=> Adenosyl cobinamide. ATP + Adenosyl cobyrinate hexaamide + (R)-1-Aminopropan-2-ol <=> ADP + Orthophosphate + Adenosyl cobinamide (R07302, EC 6.3.1.10). Catalysed by cobalamin biosynthesis protein CobC: cobD (HPT29_015695); adenosylcobinamide-phosphate synthase: cbiB (HPT29_015700).
(4) Adenosyl cobinamide <=> Adenosyl cobinamide phosphate. Adenosyl cobinamide + ATP <=> Adenosyl cobinamide phosphate + ADP (R05221, EC 2.7.1.156). Catalysed by adenosylcobinamide kinase / adenosylcobinamide-phosphate guanylyltransferase: cobU (HPT29_021550). Alternatively: Adenosyl cobinamide + GTP <=> Adenosyl cobinamide phosphate + GDP (R06558, EC 2.7.1.156). Catalysed by adenosylcobinamide kinase / adenosylcobinamide-phosphate guanylyltransferase: cobU.
* Alternative to steps 3-4: Adenosyl cobyrinate hexaamide <=> Adenosyl cobinamide phosphate. Adenosyl cobyrinate hexaamide + D-1-Aminopropan-2-ol O-phosphate + ATP <=> Adenosyl cobinamide phosphate + ADP + Orthophosphate (R06529, EC 6.3.1.10). Catalysed by cobalamin biosynthesis protein CobC: cobD; adenosylcobinamide-phosphate synthase: cbiB.

This pathway is Metabolic pathways - Microvirga terrae.
KEGG pathway mtez01100
